Cardiolipin Biosynthesis CL(14:1(9Z)/15:0/18:0/25:0) (PW010794)

Organism: Saccharomyces cerevisiae S288C
Source: YMDB

Reactions of these enzymes among the pathway's metabolites:
1. PA(14:1(9Z)/15:0) + Hydrogen Ion + Cytidine triphosphate => Pyrophosphate + CDP-DG(14:1(9Z)/15:0); enzyme: Phosphatidate cytidylyltransferase (CDS1), Phosphatidate cytidylyltransferase, mitochondrial (TAM41)
2. CDP-DG(14:1(9Z)/15:0) + Glycerol 3-phosphate => PGP(16:0/16:0) + Hydrogen Ion + Cytidine monophosphate; enzyme: CDP-diacylglycerol--glycerol-3-phosphate 3-phosphatidyltransferase (PGS1)
3. PGP(16:0/16:0) + water => phosphate + PG(16:0/16:0); enzyme: Phosphatidylglycerophosphatase GEP4, mitochondrial (GEP4)
4. PG(16:0/16:0) + CDP-DG(18:0/25:0) => Cytidine monophosphate + Hydrogen Ion + CL(14:1(9Z)/15:0/18:0/25:0); enzyme: Cardiolipin synthase (CRD1)
5. CL(14:1(9Z)/15:0/18:0/25:0) => 1-MLCL(0:0/16:0/16:0/16:0); enzyme: Cld1p (N1P9W4)
6. 2-MLCL(16:0/16:0/16:0/0:0) => CL(14:1(9Z)/15:0/18:0/25:0); enzyme: Taz1p (N1NWI7)

Proteins:
Probable 1-acyl-sn-glycerol-3-phosphate acyltransferase (SLC1, YDL052C, P33333); Glycerol-3-phosphate O-acyltransferase 1 (GPT1, YBL011W, P32784); Glycerol-3-phosphate O-acyltransferase 2 (GPT2, YKR067W, P36148); Lysophospholipid acyltransferase (ALE1, YOR175C, Q08548); CDP-diacylglycerol--glycerol-3-phosphate 3-phosphatidyltransferase (PGS1, YCL004W, P25578); Phosphatidate cytidylyltransferase (CDS1, YBR029C, P38221); Cardiolipin synthase (CRD1, YDL142C, Q07560); Lipase 5 (TGL5, YOR081C, Q12043); Lipase 4 (TGL4, YKR089C, P36165); Phosphatidylglycerophosphatase GEP4, mitochondrial (GEP4, YHR100C, P38812); Taz1p (N1NWI7); Cld1p (N1P9W4); Mitochondrial distribution and morphology protein 35 (MDM35, YKL053C-A, O60200); Mitochondrial distribution and morphology protein 10 (MDM10, YAL010C, P18409); Maintenance of mitochondrial morphology protein 1 (MMM1, YLL006W, P41800); Mitochondrial distribution and morphology protein 34 (MDM34, YGL219C, P53083); Phosphatidate cytidylyltransferase, mitochondrial (TAM41, YGR046W, P53230); Protein UPS1, mitochondrial (UPS1, YLR193C, Q05776); Lysophosphatidic acid:oleoyl-CoA acyltransferase 1 (LOA1, YPR139C, Q06508); Mitochondrial distribution and morphology protein 12 (MDM12, YOL009C, Q92328)

Metabolites:
Coenzyme A; Glycerol 3-phosphate; Pyrophosphate; LPA(16:0/0:0); Cytidine triphosphate; Palmityl-CoA; Dihydroxyacetone phosphate; Cytidine monophosphate; NADPH; NADP; hexadec-2-enoyl-CoA; palmitoyl-CoA; hydron; water; phosphate; PA(16:0/16:1(9Z)); CL(14:1(9Z)/15:0/18:0/25:0); 1-MLCL(0:0/16:0/16:0/16:0); 2-MLCL(16:0/16:0/16:0/0:0); CDP-DG(14:1(9Z)/15:0); CDP-DG(18:0/25:0); PA(14:1(9Z)/15:0); PGP(16:0/16:0); PG(16:0/16:0); Glycerone phosphate